Model Exported from COBRA Toolbox (emilpaulitz/PCM): lysine synthesis
Organism: Arabidopsis thaliana
3 reactions and 4 genes.

- Pyruvate + Aspartate 4-semialdehyde → H2O, water + H+, proton + (2S,4S)-4-Hydroxy-2,3,4,5-tetrahydrodipicolinate in the chloroplast. Tetrahydrodipicolinate synthase (EC 4.3.3.7), encoded by LOC103699765 or LOC103716894 or lcl_NC_052396.1_prot_XP_026664189.1_838. Rhea 34171, 34172; KEGG R10147; MetaNetX MNXR113514.
- H2O, water + Glutamate + H+, proton + 2,3,4,5-Tetrahydrodipicolinate → alpha-Ketoglutarate, 2-Oxoglutarate + Diaminopimelate in the chloroplast. DAP aminotransferase (EC 2.6.1.83), encoded by LOC103714929. Rhea 23988, 23989; KEGG R07613; MetaNetX MNXR97144.
- H+, proton + meso-Diaminopimelate → CO2, carbon dioxide + Lysine in the chloroplast. DAP decarboxylase (EC 4.1.1.20), no gene assigned. Rhea 15101, 15102; KEGG R00451; MetaNetX MNXR190874.

Genes: LOC103699765, LOC103716894, lcl_NC_052396.1_prot_XP_026664189.1_838, LOC103714929